One carbon pool by folate in Filifactor alocis ATCC 35896
Subsystem of 546269.21 (emmamglass/ProbioticsAndWomensHealth), a genome-scale metabolic model of Filifactor alocis ATCC 35896. It holds 14 reactions and 11 genes.
The model file names no subsystems; reactions are grouped by the subsystem or pathway that their identifiers have in BiGG, VMH, KEGG or MetaCyc, so a group may be only a fragment of its pathway.
Identifiers like faa:HMPREF0389_00523 are KEGG genes, often of other species, which seem to stand in for this genome's matching genes.

1. 5-Formyltetrahydrofolate Cyclo-Ligase, EC 6.3.3.2
   5-Formyltetrahydrofolate + ATP → 5-10-Methenyltetrahydrofolate + ADP + Phosphate  (cytosol)
   Genes: faa:HMPREF0389_00523 or rum:CK1_06990

2. Methenyltetrahydrofolate Cyclohydrolase, EC 3.5.4.9
   H+ + 10-Formyltetrahydrofolate ⇌ H2O + 5-10-Methenyltetrahydrofolate  (cytosol)
   Genes: faa:HMPREF0389_01173

3. Methylenetetrahydrofolate Dehydrogenase (Nadp+), EC 1.5.1.5
   NADPH + 5-10-Methenyltetrahydrofolate ⇌ NADP + 5-10-Methylenetetrahydrofolate  (cytosol)
   Genes: faa:HMPREF0389_01173

4. N2-Formyl-N1-(5-phospho-D-ribosyl)glycinamide formyltransferase, EC 2.1.2.2
   N-Formyl-GAR + 2 H+ + Tetrahydrofolate ⇌ GAR + H2O + 5-10-Methenyltetrahydrofolate  (cytosol)
   Genes: alus:STSP2_00702 or faa:HMPREF0389_00496

5. 5-Formiminotetrahydrofolate ammonia-lyase (cyclizing), EC 4.3.1.4
   5-Formiminotetrahydrofolate + 2 H+ ⇌ NH3 + 5-10-Methenyltetrahydrofolate  (cytosol)
   Genes: abi:Aboo_1135

6. 5-Formyltetrahydrofolate:L-glutamate N-formiminotransferase, EC 2.1.2.5
   L-Glutamate + 5-Formyltetrahydrofolate → N-Formyl-L-glutamate + H+ + Tetrahydrofolate  (cytosol)
   Genes: abi:Aboo_1135

7. 10-Formyltetrahydrofolate:L-methionyl-tRNA N-formyltransferase, EC 2.1.2.9
   10-Formyltetrahydrofolate + L-Methionyl-tRNA ⇌ Tetrahydrofolate + N-Formylmethionyl-tRNA + H+  (cytosol)
   Genes: srb:P148_SR1C001G0826 or thef:E1B22_08265 or faa:HMPREF0389_01002

8. Formate--Tetrahydrofolate Ligase, EC 6.3.4.3
   Formate + ATP + Tetrahydrofolate ⇌ ADP + Phosphate + 10-Formyltetrahydrofolate  (cytosol)
   Genes: faa:HMPREF0389_01605

9. 5,6,7,8-Tetrahydrofolate:Nadp+ Oxidoreductase, EC 1.5.1.3
   Folate + 2 NADPH + 2 H+ ⇌ 2 NADP + Tetrahydrofolate  (cytosol)
   Genes: pmic:NW74_06220

10. 5,6,7,8-tetrahydrofolate:NADP+ oxidoreductase, EC 1.5.1.3
   NADP + Tetrahydrofolate ⇌ NADPH + H+ + Dihydrofolate  (cytosol)
   Genes: pmic:NW74_06220

11. Dihydrofolate:NAD+ oxidoreductase, EC 1.5.1.3
   NAD + Dihydrofolate ⇌ NADH + H+ + Folate  (cytosol)
   Genes: pmic:NW74_06220

12. 5,6,7,8-Tetrahydrofolate:NAD+ oxidoreductase, EC 1.5.1.3
   2 NAD + Tetrahydrofolate ⇌ 2 NADH + 2 H+ + Folate  (cytosol)
   Genes: pmic:NW74_06220

13. Dihydrofolate:NADP+ oxidoreductase, EC 1.5.1.3
   NADP + Dihydrofolate ⇌ NADPH + H+ + Folate  (cytosol)
   Genes: pmic:NW74_06220

14. 5,6,7,8-Tetrahydrofolate:NAD+ oxidoreductase, EC 1.5.1.3
   NADH + H+ + Dihydrofolate ⇌ NAD + Tetrahydrofolate  (cytosol)
   Genes: pmic:NW74_06220